One subsystem of S95_minglc_871_04-11-2021 (andreas-wagner-uzh/community-assembly-2022), a genome-scale metabolic model of an organism or community that the file does not name: 5 reactions.
The model file names no subsystems; reactions are grouped by the subsystem or pathway that their identifiers have in BiGG, VMH, KEGG or MetaCyc, so a group may be only a fragment of its pathway.

1. 3-sulfolactate bisulfite-lyase
   3-Sulfolactate => Pyruvate + H+ + Sulfite  (cytosol)

2. S-Adenosyl-L-homocysteine hydrolase
   H2O + S-Adenosyl-homocysteine => Homocysteine + adn  (cytosol)

3. L-Cysteine hydrogen-sulfide-lyase (adding sulfite)
   Sulfite + L-Cysteine => H2S + L-Cysteate  (cytosol)

4. L-2-Amino-3-mercaptopropionic acid racemase
   L-Cysteine => D-Cysteine  (cytosol)

5. Acetyl-CoA:L-homoserine O-acetyltransferase
   Acetyl-CoA + hom-L => CoA + O-Acetyl-L-homoserine  (cytosol)

Subsystem: Cysteine and methionine metabolism